One subsystem of Soybean_GSMM (LucianaMartins26/DielModels), a genome-scale metabolic model of an organism or community that the file does not name: 12 reactions and 48 genes.
The model file names no subsystems; reactions are grouped by the subsystem or pathway that their identifiers have in BiGG, VMH, KEGG or MetaCyc, so a group may be only a fragment of its pathway.

1. Carbamoyl-phosphate:L-aspartate carbamoyltransferase
   carbamoyl-phosphate + L-Aspartate -> N-carbamoyl-L-aspartate + H+ + phosphate  (compartment p)
   Genes: GN7V-41152 or GN7V-41719 or GN7V-48279 or GN7V-49752 or GN7V-57256

2. (S)-Dihydroorotate amidohydrolase
   N-carbamoyl-L-aspartate + H+ -> S-Dihydroorotate + H2O  (compartment p)
   Genes: GN7V-40596 or GN7V-55078 or GN7V-59501

3. Orotidine-5'-phosphate carboxy-lyase
   orotidine 5'-phosphate + H+ -> CO2 + UMP  (compartment p)
   Genes: GN7V-65730 or GN7V-47880 or GN7V-50831 or GN7V-51377 or GN7V-57705 or GN7V-59686

4. Orotidine-5'-phosphate:pyrophosphate phosphoribosyltransferase
   orotidine 5'-phosphate + diphosphate <-> Orotate + 5-phospho-α-D-ribose 1-diphosphate  (compartment p)
   Genes: GN7V-65730 or GN7V-47880 or GN7V-50831 or GN7V-51377 or GN7V-57705 or GN7V-59686

5. ATP:D-ribose-5-phosphate pyrophosphotransferase
   ATP + D-ribose 5-phosphate -> AMP + H+ + 5-phospho-α-D-ribose 1-diphosphate  (cytosol)
   Genes: GN7V-40519 or GN7V-40545 or GN7V-41199 or GN7V-42011 or GN7V-49448 or GN7V-52088 or GN7V-56598 or GN7V-61153

6. ATP:D-ribose-5-phosphate pyrophosphotransferase
   ATP + D-ribose 5-phosphate -> AMP + H+ + 5-phospho-α-D-ribose 1-diphosphate  (compartment p)
   Genes: GN7V-40519 or GN7V-40545 or GN7V-41199 or GN7V-42011 or GN7V-49448 or GN7V-52088 or GN7V-56598 or GN7V-61153

7. ATP:nucleoside-phosphate phosphotransferase
   ATP + UMP -> ADP + UDP  (cytosol)
   Genes: GN7V-57478 or GN7V-53822 or GN7V-64854 or GN7V-65695 or GN7V-40717 or GN7V-45173 or GN7V-46606 or GN7V-51778 or GN7V-54241 or GN7V-54701 or GN7V-57850 or GN7V-61518

8. dihydroorotate dehydrogenase
   S-Dihydroorotate + an ubiquinone -> Orotate + an ubiquinol  (cytosol)
   Genes: GN7V-51930 or GN7V-62675

9. ATP:nucleoside-diphosphate phosphatransferase
   ATP + UDP -> ADP + UTP  (cytosol)
   Genes: GN7V-52215 or GN7V-45814 or GN7V-63860 or GN7V-56959

10. UTP:ammonia ligase(ADP-forming)
   ATP + L-glutamine + UTP + H2O -> ADP + CTP + L-glutamate + 2 H+ + phosphate  (cytosol)
   Genes: GN7V-41501 or GN7V-44551 or GN7V-45770 or GN7V-47508 or GN7V-50308 or GN7V-58332 or GN7V-59284 or GN7V-62443

11. ATP:nucleoside-diphosphate phosphatransferase
   ATP + UDP -> ADP + UTP  (mitochondrion)
   Genes: GN7V-52215 or GN7V-45814 or GN7V-63860 or GN7V-56959

12. ATP:nucleoside-diphosphate phosphatransferase
   ATP + UDP -> ADP + UTP  (compartment p)
   Genes: GN7V-52215 or GN7V-45814 or GN7V-63860 or GN7V-56959

Subsystem: superpathway of histidine, purine, and pyrimidine biosynthesis